Microbial metabolism in diverse environments - Chromobacterium haemolyticum (part 2 of 2)
KEGG pathway chae01120
Organism: Chromobacterium haemolyticum (Prokaryotes > Bacteria > Betaproteobacteria > Chromobacterium)
The steps and any description are KEGG's general ones. This genome's genes are matched to them by orthology.

## Further reactions
  Pyruvate <=> Acetyl-CoA. Pyruvate + CoA + NAD+ <=> Acetyl-CoA + CO2 + NADH + H+ (R00209, EC 1.2.1.104). Catalysed by pyruvate dehydrogenase E1 component: pdhA (CH06BL_44380); dihydrolipoyl dehydrogenase: CH06BL_07380, CH06BL_17060, CH06BL_44360; pyruvate dehydrogenase E2 component (dihydrolipoyllysine-residue acetyltransferase): aceF (CH06BL_44370).
  Pyruvate <=> Acetyl-CoA. Acetyl-CoA + Formate <=> CoA + Pyruvate (R00212, EC 2.3.1.54). Catalysed by formate C-acetyltransferase: CH06BL_28600.
  Pyruvate + Succinate semialdehyde <=> 2,4-Dihydroxyhept-2-enedioate. Succinate semialdehyde + Pyruvate <=> 2,4-Dihydroxyhept-2-enedioate (R01647, EC 4.1.2.52). Catalysed by 4-hydroxy-2-oxoheptanedioate aldolase: hpcH (CH06BL_29090).
  Succinate semialdehyde <=> Succinate. Succinate semialdehyde + NAD+ + H2O <=> Succinate + NADH + H+ (R00713, EC 1.2.1.16, 1.2.1.24). Catalysed by succinate-semialdehyde dehydrogenase / glutarate-semialdehyde dehydrogenase: davD; succinate-semialdehyde dehydrogenase: CH06BL_04430.
  Succinate semialdehyde <=> Succinate. Succinate semialdehyde + NADP+ + H2O <=> Succinate + NADPH + H+ (R00714, EC 1.2.1.16, 1.2.1.79). Catalysed by succinate-semialdehyde dehydrogenase / glutarate-semialdehyde dehydrogenase: davD; succinate-semialdehyde dehydrogenase: CH06BL_04430.
  (S)-3-Hydroxybutanoyl-CoA <=> Acetoacetyl-CoA. (S)-3-Hydroxybutanoyl-CoA + NADP+ <=> Acetoacetyl-CoA + NADPH + H+ (R01976, EC 1.1.1.157). Catalysed by 3-hydroxybutyryl-CoA dehydrogenase: hbdA, CH06BL_41540.
  4-Methylcatechol <=> 3-Methyl-cis,cis-hexadienedioate. 4-Methylcatechol + Oxygen <=> 3-Methyl-cis,cis-hexadienedioate (R05299, EC 1.13.11.1). Catalysed by catechol 1,2-dioxygenase: catA.
  3-Methyl-cis,cis-hexadienedioate <=> 3-Methylmuconolactone (R09229, EC 5.5.1.1). Catalysed by muconate cycloisomerase: catB.
  L-Glutamate <=> L-Glutamine. 2 L-Glutamate + NADP+ <=> L-Glutamine + 2-Oxoglutarate + NADPH + H+ (R00114, EC 1.4.1.13). Catalysed by glutamate synthase (NADPH) large chain: gltB; glutamate synthase (NADPH) small chain: gltD.
  L-Glutamate <=> 2-Oxoglutarate. L-Glutamate + NAD+ + H2O <=> 2-Oxoglutarate + Ammonia + NADH + H+ (R00243, EC 1.4.1.2). Catalysed by glutamate dehydrogenase: CH06BL_33160.
  2-Oxoglutarate <=> Succinyl-CoA. 2-Oxoglutarate + CoA + NAD+ <=> Succinyl-CoA + CO2 + NADH + H+ (R08549, EC 1.2.1.105). Catalysed by 2-oxoglutarate dehydrogenase E1 component: sucA (CH06BL_07350); dihydrolipoyl dehydrogenase: CH06BL_07380, CH06BL_17060, CH06BL_44360; 2-oxoglutarate dehydrogenase E2 component (dihydrolipoamide succinyltransferase): sucB (CH06BL_07360).
  4-Aminobutanoate <=> Succinate semialdehyde. 4-Aminobutanoate + 2-Oxoglutarate <=> Succinate semialdehyde + L-Glutamate (R01648, EC 2.6.1.19). Catalysed by 4-aminobutyrate aminotransferase: CH06BL_05610.
  L-Glutamate <=> L-Glutamyl-tRNA(Glu). tRNA(Glu) + L-Glutamate + ATP <=> L-Glutamyl-tRNA(Glu) + Diphosphate + AMP (R05578, EC 6.1.1.17). Catalysed by glutamyl-tRNA synthetase: gltX (CH06BL_27600).
  L-Glutamyl-tRNA(Glu) <=> (S)-4-Amino-5-oxopentanoate. L-Glutamyl-tRNA(Glu) + NADPH + H+ <=> (S)-4-Amino-5-oxopentanoate + tRNA(Glu) + NADP+ (R04109, EC 1.2.1.70). Catalysed by glutamyl-tRNA reductase: hemA (CH06BL_47270).
  (S)-4-Amino-5-oxopentanoate <=> 5-Aminolevulinate. 5-Aminolevulinate <=> (S)-4-Amino-5-oxopentanoate (R02272, EC 5.4.3.8). Catalysed by glutamate-1-semialdehyde 2,1-aminomutase: CH06BL_24520, hemL (CH06BL_45080).
  5-Aminolevulinate <=> Porphobilinogen. 2 5-Aminolevulinate <=> Porphobilinogen + 2 H2O (R00036, EC 4.2.1.24). Catalysed by porphobilinogen synthase: hemB (CH06BL_09190).
  Porphobilinogen <=> Hydroxymethylbilane. 4 Porphobilinogen + H2O <=> Hydroxymethylbilane + 4 Ammonia (R00084, EC 2.5.1.61). Catalysed by hydroxymethylbilane synthase: hemC (CH06BL_45150).
  Hydroxymethylbilane <=> Uroporphyrinogen III. Hydroxymethylbilane <=> Uroporphyrinogen III + H2O (R03165, EC 4.2.1.75). Catalysed by uroporphyrinogen-III synthase: hemD (CH06BL_45160).
  Uroporphyrinogen III <=> Precorrin 2. 2 S-Adenosyl-L-methionine + Uroporphyrinogen III <=> 2 S-Adenosyl-L-homocysteine + Precorrin 2 (R03194, EC 2.1.1.107). Catalysed by uroporphyrin-III C-methyltransferase / precorrin-2 dehydrogenase / sirohydrochlorin ferrochelatase: cysG (CH06BL_41010); uroporphyrin-III C-methyltransferase: CH06BL_22350; uroporphyrin-III C-methyltransferase: CH06BL_45170.
  Precorrin 2 <=> Sirohydrochlorin. Precorrin 2 + NAD+ <=> Sirohydrochlorin + NADH + H+ (R03947, EC 1.3.1.76). Catalysed by uroporphyrin-III C-methyltransferase / precorrin-2 dehydrogenase / sirohydrochlorin ferrochelatase: cysG.
  Isocitrate <=> Glyoxylate. Isocitrate <=> Succinate + Glyoxylate (R00479, EC 4.1.3.1). Catalysed by isocitrate/methylisocitrate lyase: aceA.
  D-Fructose 6-phosphate <=> D-Fructose 1,6-bisphosphate. Diphosphate + D-Fructose 6-phosphate <=> Orthophosphate + D-Fructose 1,6-bisphosphate (R00764, EC 2.7.1.90). Catalysed by ATP-dependent phosphofructokinase / diphosphate-dependent phosphofructokinase: pfp.
  D-Ribose 5-phosphate <=> 5-Phospho-alpha-D-ribose 1-diphosphate. ATP + D-Ribose 5-phosphate <=> AMP + 5-Phospho-alpha-D-ribose 1-diphosphate (R01049, EC 2.7.6.1). Catalysed by ribose-phosphate pyrophosphokinase: CH06BL_00230, prs (CH06BL_39900).
  L-Lysine <=> N6-Hydroxy-L-lysine. L-Lysine + Oxygen + NADPH + H+ <=> N6-Hydroxy-L-lysine + NADP+ + H2O (R00448, EC 1.14.13.59). Catalysed by lysine N6-hydroxylase: CH06BL_13350.
  L-Serine <=> O-Acetyl-L-serine. L-Serine + Acetyl-CoA <=> O-Acetyl-L-serine + CoA (R00586, EC 2.3.1.30). Catalysed by serine O-acetyltransferase: CH06BL_01860.
  Hydrogen sulfide + O-Acetyl-L-serine <=> Acetate + L-Cysteine. O-Acetyl-L-serine + Hydrogen sulfide <=> L-Cysteine + Acetate (R00897, EC 2.5.1.47). Catalysed by cysteine synthase: CH06BL_04990, cysK (CH06BL_08670).
  L-Serine <=> 5,10-Methylenetetrahydromethanopterin. L-Serine + 5,6,7,8-Tetrahydromethanopterin <=> 5,10-Methylenetetrahydromethanopterin + Glycine + H2O (R09099, EC 2.1.2.1). Catalysed by glycine hydroxymethyltransferase: glyA1.
  2-Phospho-D-glycerate <=> 3-Phospho-D-glycerate (R01518, EC 5.4.2.11, 5.4.2.12). Catalysed by 2,3-bisphosphoglycerate-independent phosphoglycerate mutase: gpmI (CH06BL_34270); 2,3-bisphosphoglycerate-dependent phosphoglycerate mutase: CH06BL_29660.
  alpha-D-Glucose 6-phosphate <=> beta-D-Fructose 6-phosphate (R02740, EC 5.3.1.9). Catalysed by glucose-6-phosphate isomerase: pgi, pgi1.
  Homogentisate <=> 4-Maleylacetoacetate. Homogentisate + Oxygen <=> 4-Maleylacetoacetate (R02519, EC 1.13.11.5). Catalysed by homogentisate 1,2-dioxygenase: CH06BL_36330.
  4-Maleylacetoacetate <=> 4-Fumarylacetoacetate (R03181, EC 5.2.1.2). Catalysed by maleylacetoacetate isomerase: CH06BL_36310.
  4-Hydroxybenzoate <=> Phenol. 4-Hydroxybenzoate <=> Phenol + CO2 (R01238, EC 4.1.1.61). Catalysed by flavin prenyltransferase: ubiX (CH06BL_08330).
  3,4-Dihydroxybenzoate <=> 3-Carboxy-cis,cis-muconate. 3,4-Dihydroxybenzoate + Oxygen <=> 3-Carboxy-cis,cis-muconate (R01631, EC 1.13.11.3). Catalysed by protocatechuate 3,4-dioxygenase, alpha subunit: CH06BL_22620; protocatechuate 3,4-dioxygenase, beta subunit: CH06BL_22630.
  Formate <=> CO2. Formate + NAD+ <=> H+ + CO2 + NADH (R00519, EC 1.17.1.9). Catalysed by formate dehydrogenase major subunit: fdsA (CH06BL_16560), CH06BL_37460, CH06BL_37470; formate dehydrogenase iron-sulfur subunit: fdsB (CH06BL_16550), fdoH (CH06BL_37480); formate dehydrogenase subunit delta: CH06BL_16570; formate dehydrogenase subunit gamma: CH06BL_16540, fdoI (CH06BL_37490).
  4-Hydroxybenzoate <=> 3,4-Dihydroxybenzoate. 4-Hydroxybenzoate + Oxygen + NADPH + H+ <=> 3,4-Dihydroxybenzoate + NADP+ + H2O (R01298, EC 1.14.13.2). Catalysed by p-hydroxybenzoate 3-monooxygenase: pobA (CH06BL_22650).
  4-Hydroxybenzoate <=> 4-Hydroxybenzoyl-CoA. ATP + 4-Hydroxybenzoate + CoA <=> AMP + Diphosphate + 4-Hydroxybenzoyl-CoA (R01300, EC 6.2.1.27). Catalysed by 4-hydroxybenzoate-CoA ligase: CH06BL_45340.
  4-Hydroxybenzoate <=> 4-Hydroxybenzoyl-CoA. 4-Hydroxybenzoyl-CoA + H2O <=> 4-Hydroxybenzoate + CoA (R01301, EC 3.1.2.23). Catalysed by 4-hydroxybenzoyl-CoA thioesterase: CH06BL_00490.
  Benzoate <=> Benzoyl-CoA. ATP + Benzoate + CoA <=> AMP + Diphosphate + Benzoyl-CoA (R01422, EC 6.2.1.25). Catalysed by 4-hydroxybenzoate-CoA ligase: CH06BL_45340.
  S-(Hydroxymethyl)glutathione <=> S-Formylglutathione. S-(Hydroxymethyl)glutathione + NAD+ <=> S-Formylglutathione + NADH + H+ (R06983, EC 1.1.1.284). Catalysed by S-(hydroxymethyl)glutathione dehydrogenase / alcohol dehydrogenase: CH06BL_41810.
  S-Formylglutathione <=> Formate. S-Formylglutathione + H2O <=> Formate + Glutathione (R00527, EC 3.1.2.12). Catalysed by S-formylglutathione hydrolase: frmB (CH06BL_41820).
  D-Gluconic acid <=> 6-Phospho-D-gluconate. ATP + D-Gluconic acid <=> ADP + 6-Phospho-D-gluconate (R01737, EC 2.7.1.12). Catalysed by gluconokinase: gntK (CH06BL_24400).
  L-Aspartate 4-semialdehyde <=> (2S,4S)-4-Hydroxy-2,3,4,5-tetrahydrodipicolinate. L-Aspartate 4-semialdehyde + Pyruvate <=> (2S,4S)-4-Hydroxy-2,3,4,5-tetrahydrodipicolinate + H2O (R10147, EC 4.3.3.7). Catalysed by 4-hydroxy-tetrahydrodipicolinate synthase: CH06BL_13060, dapA (CH06BL_18800), dapA (CH06BL_33900).
  2-Oxohept-3-enedioate <=> 2,4-Dihydroxyhept-2-enedioate. 2-Oxohept-3-enedioate + H2O <=> 2,4-Dihydroxyhept-2-enedioate (R04132, EC 4.2.1.-). Catalysed by 2-oxo-hept-3-ene-1,7-dioate hydratase: hpcG (CH06BL_29080).
  3-Hydroxypimeloyl-CoA <=> 3-Oxopimeloyl-CoA. 3-Hydroxypimeloyl-CoA + NAD+ <=> 3-Oxopimeloyl-CoA + NADH + H+ (R05305, EC 1.1.1.35). Catalysed by 3-hydroxyacyl-CoA dehydrogenase: fadB.
  3-Oxopimeloyl-CoA <=> Glutaryl-CoA. 3-Oxopimeloyl-CoA + CoA <=> Glutaryl-CoA + Acetyl-CoA (R05586, EC 2.3.1.16). Catalysed by acetyl-CoA acyltransferase: CH06BL_24240.
  5-Hydroxyisourate <=> 5-Hydroxy-2-oxo-4-ureido-2,5-dihydro-1H-imidazole-5-carboxylate. 5-Hydroxyisourate + H2O <=> 5-Hydroxy-2-oxo-4-ureido-2,5-dihydro-1H-imidazole-5-carboxylate (R06601, EC 3.5.2.17). Catalysed by 5-hydroxyisourate hydrolase: CH06BL_01640.
  (S)-Allantoin <=> Allantoate. (S)-Allantoin + H2O <=> Allantoate (R02425, EC 3.5.2.5). Catalysed by allantoinase: CH06BL_01660.
  Allantoate <=> (S)-Ureidoglycolate + Urea. Allantoate + H2O <=> (S)-Ureidoglycolate + Urea (R02422, EC 3.5.3.4). Catalysed by allantoicase: alc1 (CH06BL_01690).
  Urea <=> HCO3- + Ammonia. Urea + 2 H2O <=> HCO3- + 2 Ammonia (R13420, EC 3.5.1.5). Catalysed by urease subunit alpha: ureC2 (CH06BL_18730); urease subunit beta: ureB (CH06BL_18720); urease subunit gamma: ureA (CH06BL_18710).
  Ammonia <=> L-Glutamine. ATP + L-Glutamate + Ammonia <=> ADP + Orthophosphate + L-Glutamine (R00253, EC 6.3.1.2). Catalysed by glutamine synthetase: CH06BL_02710, CH06BL_16700, CH06BL_18030, CH06BL_28440, glnA (CH06BL_34000).
  Acrylic acid <=> Acrylamide. Acrylic acid + Ammonia <=> Acrylamide + H2O (R05551, EC 3.5.1.4). Catalysed by amidase: CH06BL_25000.
  O-Succinyl-L-homoserine + Hydrogen sulfide <=> L-Homocysteine + Succinate (R01288, EC 2.5.1.-). Catalysed by O-succinylhomoserine sulfhydrylase: metZ (CH06BL_24300).
  Hydrogen sulfide <=> Sulfur. Hydrogen sulfide + NAD+ <=> Sulfur + NADH + H+ (R10419, EC 1.8.1.18). Catalysed by CoA-dependent NAD(P)H sulfur oxidoreductase: CH06BL_35250.
  Hydrogen sulfide <=> Sulfur. Hydrogen sulfide + NADP+ <=> Sulfur + NADPH + H+ (R10438, EC 1.8.1.18). Catalysed by CoA-dependent NAD(P)H sulfur oxidoreductase: CH06BL_35250.
  3-Oxoadipate <=> 3-Oxoadipyl-CoA. Succinyl-CoA + 3-Oxoadipate <=> Succinate + 3-Oxoadipyl-CoA (R02990, EC 2.8.3.6). Catalysed by 3-oxoadipate CoA-transferase, alpha subunit: pcaI (CH06BL_22530).
  Thiosulfate <=> Sulfite. Thiosulfate + Cyanide ion <=> Sulfite + Thiocyanate (R01931, EC 2.8.1.1). Catalysed by thiosulfate/3-mercaptopyruvate sulfurtransferase: CH06BL_03270.
  Carbamoyl phosphate <=> Ammonia + CO2. ATP + Ammonia + HCO3- <=> ADP + Carbamoyl phosphate + H2O (R00150, EC 2.7.2.2). Catalysed by carbamate kinase: arcC (CH06BL_38660).
  D-Glucose 1-phosphate <=> UDP-glucose. UTP + D-Glucose 1-phosphate <=> Diphosphate + UDP-glucose (R00289, EC 2.7.7.9). Catalysed by UTP--glucose-1-phosphate uridylyltransferase: galU (CH06BL_05900), galU (CH06BL_44180).
  UDP-glucose <=> UDP-glucuronate. UDP-glucose + H2O + 2 NAD+ <=> UDP-glucuronate + 2 NADH + 2 H+ (R00286, EC 1.1.1.22). Catalysed by UDPglucose 6-dehydrogenase: rkpK (CH06BL_29870).
  O-Phospho-L-serine <=> L-Serine. O-Phospho-L-serine + H2O <=> L-Serine + Orthophosphate (R00582, EC 3.1.3.3). Catalysed by phosphoserine phosphatase: CH06BL_32370.
  (R)-Lactate <=> Pyruvate. (R)-Lactate + NAD+ <=> Pyruvate + NADH + H+ (R00704, EC 1.1.1.28). Catalysed by D-lactate dehydrogenase: ldhA (CH06BL_35190).
  Ethanol <=> Acetaldehyde. Ethanol + NAD+ <=> Acetaldehyde + NADH + H+ (R00754, EC 1.1.1.1). Catalysed by S-(hydroxymethyl)glutathione dehydrogenase / alcohol dehydrogenase: CH06BL_41810; acetaldehyde dehydrogenase / alcohol dehydrogenase: CH06BL_07810; alcohol dehydrogenase: CH06BL_18170.
  D-Fructose 1-phosphate <=> Glycerone phosphate. D-Fructose 1-phosphate <=> Glycerone phosphate + D-Glyceraldehyde (R02568, EC 4.1.2.13). Catalysed by fructose-bisphosphate aldolase, class II: fba.
  D-Glucose 1-phosphate <=> alpha-D-Glucose. D-Glucose 1-phosphate + H2O <=> alpha-D-Glucose + Orthophosphate (R00947, EC 3.1.3.10). Catalysed by glucose-1-phosphatase: CH06BL_14520.
  beta-D-Glucose <=> beta-D-Glucose 6-phosphate. ATP + beta-D-Glucose <=> ADP + beta-D-Glucose 6-phosphate (R01600, EC 2.7.1.2). Catalysed by glucokinase: glk (CH06BL_48260).
  alpha-D-Glucose <=> alpha-D-Glucose 6-phosphate. ATP + alpha-D-Glucose <=> ADP + alpha-D-Glucose 6-phosphate (R01786, EC 2.7.1.2). Catalysed by glucokinase: glk.
  D-Glucose 1-phosphate <=> alpha-D-Glucose 6-phosphate (R00959, EC 5.4.2.2). Catalysed by phosphomannomutase / phosphoglucomutase: CH06BL_23780.
  Butanal <=> Butanoyl-CoA. Butanal + CoA + NAD+ <=> Butanoyl-CoA + NADH + H+ (R01172, EC 1.2.1.10). Catalysed by acetaldehyde dehydrogenase / alcohol dehydrogenase: CH06BL_07810; acetaldehyde dehydrogenase: mhpF.
  myo-Inositol <=> 2,4,6/3,5-Pentahydroxycyclohexanone. myo-Inositol + NAD+ <=> 2,4,6/3,5-Pentahydroxycyclohexanone + NADH + H+ (R01183, EC 1.1.1.18). Catalysed by myo-inositol 2-dehydrogenase / D-chiro-inositol 1-dehydrogenase: CH06BL_32220, CH06BL_32230.
  2,4,6/3,5-Pentahydroxycyclohexanone <=> 3D-3,5/4-Trihydroxycyclohexane-1,2-dione. 2,4,6/3,5-Pentahydroxycyclohexanone <=> 3D-3,5/4-Trihydroxycyclohexane-1,2-dione + H2O (R02782, EC 4.2.1.44). Catalysed by inosose dehydratase: CH06BL_32140.
  3D-3,5/4-Trihydroxycyclohexane-1,2-dione <=> 5-Deoxy-D-glucuronate. 3D-3,5/4-Trihydroxycyclohexane-1,2-dione + H2O <=> 5-Deoxy-D-glucuronate (R08603, EC 3.7.1.22). Catalysed by 3D-(3,5/4)-trihydroxycyclohexane-1,2-dione acylhydrolase (decyclizing): CH06BL_32150.
  5-Deoxy-D-glucuronate <=> 2-Deoxy-5-keto-D-gluconic acid (R08503, EC 5.3.1.30). Catalysed by 5-deoxy-glucuronate isomerase: CH06BL_32130.
  2-Deoxy-5-keto-D-gluconic acid <=> 2-Deoxy-5-keto-D-gluconic acid 6-phosphate. 2-Deoxy-5-keto-D-gluconic acid + ATP <=> 2-Deoxy-5-keto-D-gluconic acid 6-phosphate + ADP (R05661, EC 2.7.1.92). Catalysed by 5-dehydro-2-deoxygluconokinase: CH06BL_32160.
  Cholesterol <=> Cholest-4-en-3-one. Cholesterol + Oxygen <=> Cholest-4-en-3-one + Hydrogen peroxide (R01459, EC 1.1.3.6). Catalysed by cholesterol oxidase: CH06BL_47640.
  Pyridoxamine <=> Pyridoxal. Pyridoxamine + H2O + Oxygen <=> Pyridoxal + Ammonia + Hydrogen peroxide (R01710, EC 1.4.3.5). Catalysed by pyridoxamine 5'-phosphate oxidase: pdxH (CH06BL_47260).
  Pyridoxine <=> Pyridoxal. Pyridoxine + Oxygen <=> Pyridoxal + Hydrogen peroxide (R01711, EC 1.4.3.5). Catalysed by pyridoxamine 5'-phosphate oxidase: pdxH.
  L-Homoserine <=> O-Phospho-L-homoserine. ATP + L-Homoserine <=> ADP + O-Phospho-L-homoserine (R01771, EC 2.7.1.39). Catalysed by homoserine kinase type II: thrB (CH06BL_41310).
  O-Phospho-L-homoserine <=> L-Threonine. O-Phospho-L-homoserine + H2O <=> L-Threonine + Orthophosphate (R01466, EC 4.2.3.1). Catalysed by threonine synthase: thrC (CH06BL_38300).
  L-Threonine <=> Glycine. L-Threonine <=> Glycine + Acetaldehyde (R00751, EC 4.1.2.48). Catalysed by threonine aldolase: ybjU (CH06BL_30260), ltaE (CH06BL_42540).
  L-Homoserine <=> L-Aspartate 4-semialdehyde. L-Homoserine + NAD+ <=> L-Aspartate 4-semialdehyde + NADH + H+ (R01773, EC 1.1.1.3). Catalysed by homoserine dehydrogenase: hom (CH06BL_38320).
  L-Homoserine <=> L-Aspartate 4-semialdehyde. L-Homoserine + NADP+ <=> L-Aspartate 4-semialdehyde + NADPH + H+ (R01775, EC 1.1.1.3). Catalysed by homoserine dehydrogenase: hom.
  L-Homoserine <=> O-Succinyl-L-homoserine. Succinyl-CoA + L-Homoserine <=> CoA + O-Succinyl-L-homoserine (R01777, EC 2.3.1.46). Catalysed by homoserine O-acetyltransferase/O-succinyltransferase: metX (CH06BL_41190).
  4-Hydroxyphenylacetate <=> 3,4-Dihydroxyphenylacetate. 4-Hydroxyphenylacetate + Oxygen + NADH + H+ <=> 3,4-Dihydroxyphenylacetate + NAD+ + H2O (R02698, EC 1.14.14.9). Catalysed by 4-hydroxyphenylacetate 3-monooxygenase: CH06BL_29110.
  N-Succinyl-LL-2,6-diaminoheptanedioate <=> LL-2,6-Diaminoheptanedioate. N-Succinyl-LL-2,6-diaminoheptanedioate + H2O <=> Succinate + LL-2,6-Diaminoheptanedioate (R02734, EC 3.5.1.18). Catalysed by succinyl-diaminopimelate desuccinylase: dapE (CH06BL_13150).
  LL-2,6-Diaminoheptanedioate <=> meso-2,6-Diaminoheptanedioate (R02735, EC 5.1.1.7). Catalysed by diaminopimelate epimerase: dapF (CH06BL_19210).
  meso-2,6-Diaminoheptanedioate <=> L-Lysine. meso-2,6-Diaminoheptanedioate <=> L-Lysine + CO2 (R00451, EC 4.1.1.20). Catalysed by diaminopimelate decarboxylase: lysA (CH06BL_38410).
  D-Fructose <=> D-Fructose 1-phosphate. Protein N(pi)-phospho-L-histidine + D-Fructose <=> Protein histidine + D-Fructose 1-phosphate (R03232, EC 2.7.1.202). Catalysed by fructose PTS system EIIBC or EIIC component: CH06BL_29210.
  2-Carboxy-2,5-dihydro-5-oxofuran-2-acetate <=> 3-Carboxy-cis,cis-muconate (R03307, EC 5.5.1.2). Catalysed by 3-carboxy-cis,cis-muconate cycloisomerase: pcaB (CH06BL_22580).
  2-Carboxy-2,5-dihydro-5-oxofuran-2-acetate <=> 2-Oxo-2,3-dihydrofuran-5-acetate. 2-Carboxy-2,5-dihydro-5-oxofuran-2-acetate <=> 2-Oxo-2,3-dihydrofuran-5-acetate + CO2 (R03470, EC 4.1.1.44). Catalysed by 4-carboxymuconolactone decarboxylase: pcaC (CH06BL_22590).
  D-Allose 6-phosphate <=> D-Allulose 6-phosphate (R09030, EC 5.3.1.6). Catalysed by ribose 5-phosphate isomerase B: CH06BL_31580.
  3-Hydroxy-3-(4-methylpent-3-en-1-yl)glutaryl-CoA <=> 7-Methyl-3-oxo-6-octenoyl-CoA. 3-Hydroxy-3-(4-methylpent-3-en-1-yl)glutaryl-CoA <=> 7-Methyl-3-oxo-6-octenoyl-CoA + Acetate (R08090, EC 4.1.3.4). Catalysed by hydroxymethylglutaryl-CoA lyase: mvaB (CH06BL_11930).
  7-Methyl-3-oxo-6-octenoyl-CoA <=> 5-Methylhex-4-enoyl-CoA + Acetyl-CoA. 7-Methyl-3-oxo-6-octenoyl-CoA + CoA <=> 5-Methylhex-4-enoyl-CoA + Acetyl-CoA (R08091, EC 2.3.1.16). Catalysed by acetyl-CoA acyltransferase: CH06BL_24240.
  (2E)-5-Methylhexa-2,4-dienoyl-CoA <=> 3-Hydroxy-5-methylhex-4-enoyl-CoA. (2E)-5-Methylhexa-2,4-dienoyl-CoA + H2O <=> 3-Hydroxy-5-methylhex-4-enoyl-CoA (R08093, EC 4.2.1.17). Catalysed by enoyl-CoA hydratase: CH06BL_41430.
  5-Methyl-3-oxo-4-hexenoyl-CoA <=> 3-Methylcrotonyl-CoA. 5-Methyl-3-oxo-4-hexenoyl-CoA + CoA <=> 3-Methylcrotonyl-CoA + Acetyl-CoA (R08095, EC 2.3.1.16). Catalysed by acetyl-CoA acyltransferase: CH06BL_24240.
  4-Hydroxyphenylglyoxylate <=> 4-Hydroxybenzaldehyde. 4-Hydroxyphenylglyoxylate <=> 4-Hydroxybenzaldehyde + CO2 (R02672, EC 4.1.1.7). Catalysed by benzoylformate decarboxylase: mdlC (CH06BL_13460).
  O-Phospho-L-serine <=> 3-Phosphonooxypyruvate. O-Phospho-L-serine + 2-Oxoglutarate <=> 3-Phosphonooxypyruvate + L-Glutamate (R04173, EC 2.6.1.52). Catalysed by phosphoserine aminotransferase: serC (CH06BL_20320).
  2,3,4,5-Tetrahydrodipicolinate <=> (2S,4S)-4-Hydroxy-2,3,4,5-tetrahydrodipicolinate. 2,3,4,5-Tetrahydrodipicolinate + NAD+ + H2O <=> (2S,4S)-4-Hydroxy-2,3,4,5-tetrahydrodipicolinate + NADH + H+ (R04198, EC 1.17.1.8). Catalysed by 4-hydroxy-tetrahydrodipicolinate reductase: dapB (CH06BL_31310).
  2,3,4,5-Tetrahydrodipicolinate <=> (2S,4S)-4-Hydroxy-2,3,4,5-tetrahydrodipicolinate. 2,3,4,5-Tetrahydrodipicolinate + NADP+ + H2O <=> (2S,4S)-4-Hydroxy-2,3,4,5-tetrahydrodipicolinate + NADPH + H+ (R04199, EC 1.17.1.8). Catalysed by 4-hydroxy-tetrahydrodipicolinate reductase: dapB.
  3-Chloro-cis,cis-muconate <=> Protoanemonin. 3-Chloro-cis,cis-muconate <=> Protoanemonin + Hydrochloric acid + CO2 (R05390, EC 5.5.1.1). Catalysed by muconate cycloisomerase: catB.
  Protoanemonin <=> cis-Acetylacrylate. Protoanemonin + H2O <=> cis-Acetylacrylate (R05510, EC 3.1.1.45). Catalysed by carboxymethylenebutenolidase: ysgA (CH06BL_29550).
  2,3,4,5-Tetrahydrodipicolinate <=> N-Succinyl-2-L-amino-6-oxoheptanedioate. Succinyl-CoA + 2,3,4,5-Tetrahydrodipicolinate + H2O <=> CoA + N-Succinyl-2-L-amino-6-oxoheptanedioate (R04365, EC 2.3.1.117). Catalysed by 2,3,4,5-tetrahydropyridine-2,6-dicarboxylate N-succinyltransferase: dapD (CH06BL_44560).
  N-Succinyl-LL-2,6-diaminoheptanedioate <=> N-Succinyl-2-L-amino-6-oxoheptanedioate. N-Succinyl-LL-2,6-diaminoheptanedioate + 2-Oxoglutarate <=> N-Succinyl-2-L-amino-6-oxoheptanedioate + L-Glutamate (R04475, EC 2.6.1.17). Catalysed by N-succinyldiaminopimelate aminotransferase: dapC (CH06BL_44550).
  cis-4-Carboxymethylenebut-2-en-4-olide <=> 2-Maleylacetate. cis-4-Carboxymethylenebut-2-en-4-olide + H2O <=> 2-Maleylacetate (R03893, EC 3.1.1.45). Catalysed by carboxymethylenebutenolidase: ysgA.
  4-Methylmuconolactone <=> 3-Methyl-cis,cis-hexadienedioate (R05300, EC 5.5.1.1). Catalysed by muconate cycloisomerase: catB.
  trans-3-Chloro-2-propene-1-ol <=> trans-3-Chloroallyl aldehyde. trans-3-Chloro-2-propene-1-ol + NAD+ <=> trans-3-Chloroallyl aldehyde + NADH + H+ (R05233, EC 1.1.1.1). Catalysed by S-(hydroxymethyl)glutathione dehydrogenase / alcohol dehydrogenase: CH06BL_41810; acetaldehyde dehydrogenase / alcohol dehydrogenase: CH06BL_07810; alcohol dehydrogenase: CH06BL_18170.
  cis-3-Chloro-2-propene-1-ol <=> cis-3-Chloroallyl aldehyde. cis-3-Chloro-2-propene-1-ol + NAD+ <=> cis-3-Chloroallyl aldehyde + NADH + H+ (R05234, EC 1.1.1.1). Catalysed by S-(hydroxymethyl)glutathione dehydrogenase / alcohol dehydrogenase: CH06BL_41810; acetaldehyde dehydrogenase / alcohol dehydrogenase: CH06BL_07810; alcohol dehydrogenase: CH06BL_18170.
  Phenylacetaldehyde <=> Phenylacetic acid. Phenylacetaldehyde + NAD+ + H2O <=> Phenylacetic acid + NADH + H+ (R02536, EC 1.2.1.39). Catalysed by phenylacetaldehyde dehydrogenase: feaB (CH06BL_29000).
  Benzoylacetyl-CoA <=> Benzoyl-CoA. Benzoylacetyl-CoA + CoA <=> Benzoyl-CoA + Acetyl-CoA (R05506, EC 2.3.1.16). Catalysed by acetyl-CoA acyltransferase: CH06BL_24240.
  4-Chlorocatechol <=> 3-Chloro-cis,cis-muconate. 4-Chlorocatechol + Oxygen <=> 3-Chloro-cis,cis-muconate (R04258, EC 1.13.11.1). Catalysed by catechol 1,2-dioxygenase: catA.
  cis-2-Chloro-4-carboxymethylenebut-2-en-1,4-olide <=> 2-Chloromaleylacetate. cis-2-Chloro-4-carboxymethylenebut-2-en-1,4-olide + H2O <=> 2-Chloromaleylacetate (R05511, EC 3.1.1.45). Catalysed by carboxymethylenebutenolidase: ysgA.
  trans-4-Carboxymethylenebut-2-en-4-olide <=> 2-Maleylacetate. trans-4-Carboxymethylenebut-2-en-4-olide + H2O <=> 2-Maleylacetate (R06838, EC 3.1.1.45). Catalysed by carboxymethylenebutenolidase: ysgA.
  2,5-Dichloro-carboxymethylenebut-2-en-4-olide <=> 2,5-Dichloro-4-oxohex-2-enedioate. 2,5-Dichloro-carboxymethylenebut-2-en-4-olide + H2O <=> 2,5-Dichloro-4-oxohex-2-enedioate (R06835, EC 3.1.1.45). Catalysed by carboxymethylenebutenolidase: ysgA.
  1-Hydroxymethylnaphthalene <=> 1-Naphthaldehyde. 1-Hydroxymethylnaphthalene + NAD+ <=> 1-Naphthaldehyde + NADH + H+ (R06917, EC 1.1.1.1). Catalysed by S-(hydroxymethyl)glutathione dehydrogenase / alcohol dehydrogenase: CH06BL_41810; acetaldehyde dehydrogenase / alcohol dehydrogenase: CH06BL_07810; alcohol dehydrogenase: CH06BL_18170.
  (2-Naphthyl)methanol <=> 2-Naphthaldehyde. (2-Naphthyl)methanol + NAD+ <=> 2-Naphthaldehyde + NADH + H+ (R06927, EC 1.1.1.1). Catalysed by S-(hydroxymethyl)glutathione dehydrogenase / alcohol dehydrogenase: CH06BL_41810; acetaldehyde dehydrogenase / alcohol dehydrogenase: CH06BL_07810; alcohol dehydrogenase: CH06BL_18170.
  2-Phenylacetamide <=> Phenylacetic acid. 2-Phenylacetamide + H2O <=> Phenylacetic acid + Ammonia (R02540, EC 3.5.1.4). Catalysed by amidase: CH06BL_25000.
  alpha-Oxo-benzeneacetic acid <=> Benzaldehyde. alpha-Oxo-benzeneacetic acid <=> Benzaldehyde + CO2 (R01764, EC 4.1.1.7). Catalysed by benzoylformate decarboxylase: mdlC.
  Benzamide <=> Benzoate. Benzamide + H2O <=> Benzoate + Ammonia (R05590, EC 3.5.1.4). Catalysed by amidase: CH06BL_25000.
  Trinitrotoluene <=> 4-Hydroxylamino-2,6-dinitrotoluene. Trinitrotoluene + 2 NADPH + 2 H+ <=> 4-Hydroxylamino-2,6-dinitrotoluene + 2 NADP+ + H2O (R08014, EC 1.-.-.-). Catalysed by N-ethylmaleimide reductase: CH06BL_12110, CH06BL_47460.
  Trinitrotoluene <=> 4-Hydroxylamino-2,6-dinitrotoluene. Trinitrotoluene + 2 NADH + 2 H+ <=> 4-Hydroxylamino-2,6-dinitrotoluene + 2 NAD+ + H2O (R08017, EC 1.-.-.-). Catalysed by N-ethylmaleimide reductase: CH06BL_12110, CH06BL_47460.
  Trinitrotoluene <=> 2-Hydroxylamino-4,6-dinitrotoluene. Trinitrotoluene + 2 NADH + 2 H+ <=> 2-Hydroxylamino-4,6-dinitrotoluene + 2 NAD+ + H2O (R08042, EC 1.-.-.-). Catalysed by N-ethylmaleimide reductase: CH06BL_12110, CH06BL_47460.
  3-Fluorocatechol <=> 2-Fluoro-cis,cis-muconate. 3-Fluorocatechol + Oxygen <=> 2-Fluoro-cis,cis-muconate (R08114, EC 1.13.11.1). Catalysed by catechol 1,2-dioxygenase: catA.
  5-Fluoromuconolactone <=> 2-Maleylacetate. 5-Fluoromuconolactone + H2O <=> 2-Maleylacetate + Hydrofluoric acid (R08120, EC 3.1.1.45). Catalysed by carboxymethylenebutenolidase: ysgA.
  4-Fluorocatechol <=> 3-Fluoro-cis,cis-muconate. 4-Fluorocatechol + Oxygen <=> 3-Fluoro-cis,cis-muconate (R08115, EC 1.13.11.1). Catalysed by catechol 1,2-dioxygenase: catA.
  3-Fluoro-cis,cis-muconate <=> 4-Fluoromuconolactone (R08116, EC 5.5.1.1). Catalysed by muconate cycloisomerase: catB.
  4-Fluoromuconolactone <=> 2-Maleylacetate. 4-Fluoromuconolactone + H2O <=> 2-Maleylacetate + Hydrofluoric acid (R08121, EC 3.1.1.45). Catalysed by carboxymethylenebutenolidase: ysgA.
  Tetrachlorocatechol <=> Tetrachloro-cis,cis-muconate. Tetrachlorocatechol + Oxygen <=> Tetrachloro-cis,cis-muconate (R09134, EC 1.13.11.1). Catalysed by catechol 1,2-dioxygenase: catA.
  2,3,5-Trichlorodienelactone <=> 2,3,5-Trichloromaleylacetate. 2,3,5-Trichlorodienelactone + H2O <=> 2,3,5-Trichloromaleylacetate (R09136, EC 3.1.1.45). Catalysed by carboxymethylenebutenolidase: ysgA.
  3-Chloro-2-methyldienelactone <=> 3-Chloro-2-methylmaleylacetate. 3-Chloro-2-methyldienelactone + H2O <=> 3-Chloro-2-methylmaleylacetate (R09220, EC 3.1.1.45). Catalysed by carboxymethylenebutenolidase: ysgA.
  2-Chloro-5-methyl-cis-dienelactone <=> 2-Chloro-5-methylmaleylacetate. 2-Chloro-5-methyl-cis-dienelactone + H2O <=> 2-Chloro-5-methylmaleylacetate (R09222, EC 3.1.1.45). Catalysed by carboxymethylenebutenolidase: ysgA.
  1D-chiro-Inositol <=> 1-Keto-D-chiro-inositol. 1D-chiro-Inositol + NAD+ <=> 1-Keto-D-chiro-inositol + NADH + H+ (R09951, EC 1.1.1.369). Catalysed by myo-inositol 2-dehydrogenase / D-chiro-inositol 1-dehydrogenase: CH06BL_32220, CH06BL_32230.
  3,24-Dioxocholest-4-en-26-oyl-CoA <=> 3-Oxochol-4-en-24-oyl-CoA. 3,24-Dioxocholest-4-en-26-oyl-CoA + CoA <=> 3-Oxochol-4-en-24-oyl-CoA + Propanoyl-CoA (R13467, EC 2.3.1.16). Catalysed by acetyl-CoA acyltransferase: CH06BL_24240.
  3,22-Dioxochol-4-en-24-oyl-CoA <=> 3-Oxopregnene-20-carboxyl-CoA. 3,22-Dioxochol-4-en-24-oyl-CoA + CoA <=> 3-Oxopregnene-20-carboxyl-CoA + Acetyl-CoA (R13471, EC 2.3.1.16). Catalysed by acetyl-CoA acyltransferase: CH06BL_24240.
  3-[(3aS,4S,5R,7aS)-5-Hydroxy-7a-methyl-1-oxooctahydro-1H-inden-4-yl]-3-oxopropanoyl-CoA <=> (3aS,4S,5R,7aS)-5-Hydroxy-7a-methyl-1-oxooctahydro-1H-indene-4-carboxyl-CoA + Acetyl-CoA. 3-[(3aS,4S,5R,7aS)-5-Hydroxy-7a-methyl-1-oxooctahydro-1H-inden-4-yl]-3-oxopropanoyl-CoA + CoA <=> (3aS,4S,5R,7aS)-5-Hydroxy-7a-methyl-1-oxooctahydro-1H-indene-4-carboxyl-CoA + Acetyl-CoA (R13479, EC 2.3.1.16). Catalysed by acetyl-CoA acyltransferase: CH06BL_24240.
  9-Carboxy-6-methyl-3,7-dioxononanoyl-CoA <=> 7-Carboxy-4-methyl-5-oxoheptanoyl-CoA. 9-Carboxy-6-methyl-3,7-dioxononanoyl-CoA + CoA <=> 7-Carboxy-4-methyl-5-oxoheptanoyl-CoA + Acetyl-CoA (R13483, EC 2.3.1.16). Catalysed by acetyl-CoA acyltransferase: CH06BL_24240.

## Other genes on the map
  CH06BL_35890: ferredoxin, 2Fe-2S type, ISC system [K04755]

## Modules complete in this genome
  Pentose phosphate pathway, non-oxidative phase, fructose-6P => ribose-5P (M00007)
  Entner-Doudoroff pathway, glucose-6P => glyceraldehyde-3P + pyruvate (M00008)
  Homoprotocatechuate degradation, homoprotocatechuate => 2-oxohept-3-enedioate (M00533)
  Assimilatory nitrate reduction, nitrate => ammonia (M00531)
  Anthranilate degradation, anthranilate => catechol (M00637)
  Catechol ortho-cleavage, catechol => 3-oxoadipate (M00568)
  Phosphate acetyltransferase-acetate kinase pathway, acetyl-CoA => acetate (M00579)
  CAM (Crassulacean acid metabolism), dark (M00168)
  Methylcitrate cycle (M00982)
  Sulfur reduction, sulfur => sulfide (M00986)
